AGORA 1.03 Eubacterium saphenum ATCC 49989, a genome-scale metabolic model of Eubacterium saphenum ATCC 49989: subsystems with one or two reactions

Aminobenzoate degradation
- 4-hydroxybenzoate + H+ <-> CO2 + Phenol in the cytosol. 4 hydroxybenzoate carboxy lyase phenol forming, encoded by g.2572.peg.378.

Glutathione metabolism
- L-cysteinylglycine + H2O -> L-cysteine + Glycine in the cytosol. Alanyl Aminopeptidase (Cys-Gly) (EC 3.4.11.1, 3.4.11.2, 3.4.11.23), encoded by g.2572.peg.234 or g.2572.peg.369.
- L-cysteinylglycine + L-glutamate(1-) -> Reduced glutathione + H2O in the cytosol. Gamma-glutamyltransferase, encoded by unknown gene.

Heme synthesis
- Coproporphyrinogen III + 2 H+ + O2 -> 2 CO2 + 2 H2O + Protoporphyrinogen IX in the cytosol. Coproporphyrinogen Oxidase (O2 Required) (EC 1.3.3.3), encoded by g.2572.peg.152.

Fructose and mannose metabolism
- D-Fructose 1-phosphate <-> Dihydroxyacetone phosphate + D-Glyceraldehyde in the cytosol. D-Fructose 1-Phosphate D-Glyceraldehyde-3-Phosphate-Lyase (EC 4.1.2.13), encoded by g.2572.peg.198.
- D-Mannose 1-phosphate <-> D-Mannose 6-phosphate in the cytosol. Phosphomannomutase (EC 5.4.2.8), encoded by g.2572.peg.455.

Starch and sucrose metabolism
- 3-Phospho-D-glyceroyl phosphate + D-Glucose 1-phosphate <-> 3-Phospho-D-glycerate + Alpha-D-Glucose 1,6-bisphosphate in the cytosol. 3 phospho D glyceroyl phosphate alpha D glucose 1 phosphate 6 phosphotransferase, encoded by g.2572.peg.446.

Urea cycle
- L-Glutamate 5-semialdehyde -> 1-Pyrroline-5-carboxylate + H2O + H+ in the cytosol. L-Glutamate 5-Semialdehyde Dehydratase (Spontaneous), encoded by unknown gene.
- H+ + Ornithine -> CO2 + Putrescine in the cytosol. Ornithine Decarboxylase (EC 4.1.1.17), encoded by g.2572.peg.431.

Galactose metabolism
- D-Glucose 1-phosphate + H+ + UTP -> Diphosphate + UDPglucose in the cytosol. UTP-glucose-1-phosphate uridylyltransferase (irreversible) (EC 2.7.7.64, 2.7.7.9), no gene assigned.

tRNA Charging
- ATP + L-glutamate(1-) + tRNA (Glu) -> AMP + L-Glutamyl-tRNA(Glu) + Diphosphate in the cytosol. Glutamyl-tRNA synthetase (EC 6.1.1, 6.1.1.17, 6.1.1.24), encoded by g.2572.peg.62.

Glyoxylate and dicarboxylate metabolism
- glyoxylate + H2O + NAD+ -> 2 H+ + NADH + oxalate(2-) in the cytosol. Glyoxylate Oxidase, encoded by g.2572.peg.7.

Biosynthesis of siderophore group nonribosomal peptides
- H2O + Isochorismate -> 2,3-Dihydro-2,3-dihydroxybenzoate + pyruvate in the cytosol. isochorismatase (EC 3.3.2.1), encoded by g.2572.peg.133.

Squalene and cholesterol synthesis
- Isopentenyl diphosphate <-> Dimethylallyl diphosphate in the cytosol. Isopentenyl-Diphosphate D-Isomerase (EC 5.3.3.2), encoded by unknown gene.

Lipopolysaccharide biosynthesis
- CTP + 3-Deoxy-D-manno-2-octulosonate -> CMP-3-deoxy-D-manno-octulosonate + Diphosphate in the cytosol. 3-deoxy-manno-octulosonate cytidylyltransferase (EC 2.7.7.38), encoded by g.2572.peg.487.

Taurine and hypotaurine metabolism
- L-cysteate(1-) + H+ -> CO2 + Taurine in the cytosol. 3-Sulfoalanine Carboxy-Lyase (EC 4.1.1.15, 4.1.1.29), encoded by g.2572.peg.670.

Oxidative phosphorylation
- H2O + Diphosphate -> H+ + 2 phosphate in the cytosol. Inorganic Diphosphatase (EC 3.6.1.1), no gene assigned.

Miscellaneous
- H2O + triphosphate(5-) -> H+ + phosphate + Diphosphate in the cytosol. Inorganic Triphosphatase (EC 3.6.1.25), no gene assigned.

Pentose and glucuronate interconversions
- L-Ribulose 5-phosphate <-> L-Xylulose 5-phosphate in the cytosol. L-ribulose-5-phosphate 3-epimerase, encoded by 592031.3.peg.499.

Carbon fixation in photosynthetic organisms
- H2O + Sedoheptulose 1,7-bisphosphate -> phosphate + Sedoheptulose 7-phosphate in the cytosol. Sedoheptulose 1,7-bisphosphate 1-phosphohydrolase, encoded by g.2572.peg.288.

Selenoamino acid metabolism
- H2O + Se-Adenosylselenohomocysteine -> Adenosine + Selenohomocysteine in the cytosol. Se-Adenosylselenohomocysteine Hydrolase (EC 3.3.1.1), encoded by g.2572.peg.133.

Naphthalene degradation
- Naphthyl-2-methyl-succinic acid + Succinyl-CoA <-> Naphthyl-2-methyl-succinyl-CoA + Succinate in the cytosol. Acetyl-CoA:acetoacetyl-CoA transferase, alpha subunit (EC 2.8.3.8), encoded by g.2572.peg.848 and unknown gene.

ROS detoxification
- Hydrogen peroxide + Reduced thioredoxin -> 2 H2O + Oxidized thioredoxin in the cytosol. hydrogen peroxide reductase (thioredoxin) (EC 1.11.1.15, 1.11.1.16), encoded by g.2572.peg.602 or g.2572.peg.706.

Sulfur metabolism
- H+ + NADPH + Oxidized thioredoxin <-> NADP+ + Reduced thioredoxin in the cytosol. Thioredoxin reductase (EC 1.8.1.9), encoded by g.2572.peg.311.
- 2 Reduced glutathione + thiosulfate(2-) <-> Oxidized glutathione + Hydrogen sulfide + Sulfite in the cytosol. Thiosulfate thiol sulfurtransferase, encoded by g.2572.peg.588 or g.2572.peg.86.

Tyrosine metabolism
- 2-Oxoglutarate + L-tyrosine <-> 3-(4-hydroxyphenyl)pyruvate + L-glutamate(1-) in the cytosol. Tyrosine Transaminase (EC 2.6.1.1, 2.6.1.5, 2.6.1.57), encoded by 592031.3.peg.560.

Unassigned
- D-Glyceraldehyde + H2O + NAD+ <-> D-glycerate + 2 H+ + NADH in the cytosol. D-Glyceraldehyde:NAD+ Oxidoreductase Ec:1.2.1.3, encoded by g.2572.peg.7.